One subsystem of Path2Models BMID000000141592, a genome-scale metabolic model of Ramlibacter tataouinensis (strain ATCC BAA-407 / DSM 14655 / LMG 21543 / TTB310): 7 reactions and 7 genes.
The model assigns no subsystems; reactions are grouped by the KEGG pathway of their KEGG reaction, so a group may be only a fragment of its pathway. Arrows are two-way because the pipeline did not curate directions.

1. trans-3-Chloro-2-propene-1-ol:NAD+ oxidoreductase, EC 1.1.1.1
   H(+) + NADH(2-) + trans-3-Chloroallyl aldehyde <-> 3-chloroprop-2-en-1-ol + NAD(+)  (intracellular)
   Genes: Rta_01030

2. cis-3-chloro-2-propene-1-ol:NAD+ oxidoreductase, EC 1.1.1.1
   H(+) + NADH(2-) + cis-3-Chloroallyl aldehyde <-> cis-3-chloroprop-2-en-1-ol + NAD(+)  (intracellular)
   Genes: Rta_01030

3. Chloroacetaldehyde:NAD+ oxidoreductase, EC 1.2.1.-, 1.2.1.3
   2 H(+) + NADH(2-) + chloroacetate <-> chloroacetaldehyde + H2O + NAD(+)  (intracellular)
   Genes: Rta_23090

4. R05237, EC 1.2.1.3
   H2O + trans-3-Chloroallyl aldehyde <-> 2 H(+) + 3-chloroacrylate  (intracellular)
   Genes: Rta_23090

5. R05238, EC 1.2.1.3
   H2O + cis-3-Chloroallyl aldehyde <-> 2 H(+) + cis-3-Chloroacrylic acid  (intracellular)
   Genes: Rta_23090

6. 1,2-Dichloroethane halidohydrolase, EC 3.8.1.5
   H2O + 1,2-dichloroethane <-> H(+) + 2-chloroethanol + Cl(-)  (intracellular)
   Genes: MetaCyc_GHCU_2033_MONOMER

7. Chloroacetic acid halidohydrolase, EC 3.8.1.10, 3.8.1.2, 3.8.1.3, 3.8.1.9
   H(+) + glycolate + Cl(-) <-> chloroacetate + H2O  (intracellular)
   Genes: Rta_02880 or Rta_24480 or Rta_03970 or MetaCyc_GHCU_410_MONOMER

Genes: Rta_02880, Rta_24480, Rta_03970, MetaCyc_GHCU_410_MONOMER, Rta_01030, Rta_23090, MetaCyc_GHCU_2033_MONOMER

Subsystem: Chloroalkane and chloroalkene degradation